One subsystem of iAT_PLT_636 (SBRG/bigg_models_data), a genome-scale metabolic model of an organism or community that the file does not name: 6 reactions and 9 genes.

1. Glycerophosphodiester phosphodiesterase (Glycerophosphocholine), EC 3.1.4.2, 3.1.4.46
   sn-Glycero-3-phosphocholine cytosol + H2O cytosol -> H+ cytosol + Glycerol 3-phosphate cytosol + Choline cytosol  (cytosol)

2. Glycerol-3-phosphate dehydrogenase (NAD), EC 1.1.1.8, 1.1.1.94
   Glycerol 3-phosphate cytosol + Nicotinamide adenine dinucleotide cytosol <-> H+ cytosol + Nicotinamide adenine dinucleotide - reduced cytosol + Dihydroxyacetone phosphate cytosol  (cytosol)
   Genes: 2819

3. Choline phosphate cytididyltransferase, EC 2.7.7.15
   H+ cytosol + Choline phosphate cytosol + CTP cytosol -> CDPcholine cytosol + Diphosphate cytosol  (cytosol)
   Genes: 5130 or 9468

4. Glycerol kinase, EC 2.7.1.30
   ATP cytosol + Glycerol cytosol -> Glycerol 3-phosphate cytosol + ADP cytosol + H+ cytosol  (cytosol)
   Genes: 2712 or 2710

5. Alkyl glycerol phosphocholine acetyl transferase
   Acetyl-CoA cytosol + 1-alkyl 2-lysoglycerol 3-phosphocholine cytosol -> 1-alkyl 2-acteylglycerol 3-phosphocholine (homo sapiens) cytosol + Coenzyme A cytosol  (cytosol)

6. Platelet-activating factor acetylhydrolase
   1-alkyl 2-acteylglycerol 3-phosphocholine (homo sapiens) cytosol + H2O cytosol -> Acetate cytosol + 1-alkyl 2-lysoglycerol 3-phosphocholine cytosol + H+ cytosol  (cytosol)
   Genes: (5049 and 5050) or (5049 and 5050 and 5048) or 5051

Subsystem: Glycerophospholipid Metabolism